AGORA2 Enterococcus casseliflavus ATCC 12755: Fructose and mannose metabolism
Organism: Enterococcus casseliflavus ATCC 12755
17 reactions and 25 genes.

1. Fucokinase (FK), EC 2.7.1.52
   ATP + L-fucose -> ADP + L-Fucose 1-phosphate + H+  (cytosol)
   Genes: g.3600.peg.818
   MetaNetX MNXR99595

2. Hexokinase (D-Mannose:ATP) (HEX4), EC 2.7.1.1, 2.7.1.7
   ATP + D-Mannose -> ADP + H+ + D-Mannose 6-phosphate  (cytosol)
   Rhea 11031; KEGG R01326; MetaNetX MNXR95795

3. Mannose-6-Phosphate Isomerase (MAN6PI), EC 5.3.1.8
   D-Mannose 6-phosphate <-> D-Fructose 6-phosphate  (cytosol)
   Genes: g.3600.peg.826 or g.3600.peg.2211 or g.3600.peg.2396
   KEGG R01819; MetaNetX MNXR101382

4. D-Fructose-6-phosphate D-erythrose-4-phosphate-lyase (F6PE4PL), EC 4.1.2.22
   D-Fructose 6-phosphate + phosphate -> Acetyl phosphate + D-Erythrose 4-phosphate + H2O  (cytosol)
   Genes: g.3600.peg.902
   MetaNetX MNXR84793

5. mannitol-1-phosphate 5-dehydrogenase (M1PD), EC 1.1.1.17
   D-Mannitol 1-phosphate + NAD+ <-> D-Fructose 6-phosphate + H+ + NADH  (cytosol)
   Genes: g.3600.peg.1924 or g.3600.peg.1924
   MetaNetX MNXR83262

6. sorbitol-6-phosphate dehydrogenase (SBTPD), EC 1.1.1.140
   NAD+ + D-Sorbitol 6-phosphate <-> D-Fructose 6-phosphate + H+ + NADH  (cytosol)
   Genes: g.3600.peg.1118 or g.3600.peg.1118
   MetaNetX MNXR84172

7. UTP:D-Fructose-6-Phosphate 1-Phosphotransferase (r0191)
   D-Fructose 6-phosphate + UTP -> D-Fructose 1,6-bisphosphate + H+ + UDP  (cytosol)
   Genes: g.3600.peg.2282 or g.3600.peg.2026 or g.3600.peg.2241
   MetaNetX MNXR105312

8. Phosphomannomutase (PMANM), EC 5.4.2.8
   D-Mannose 1-phosphate <-> D-Mannose 6-phosphate  (cytosol)
   Genes: g.3600.peg.2996
   Rhea 11143; KEGG R01818; MetaNetX MNXR101729

9. Alpha-galactosidase (EC 3.2.1.22) (MANA4)
   H2O + mannotriose (beta-1,4) <-> D-Galactose + Melibiose  (cytosol)
   Genes: g.3600.peg.3112 or g.3600.peg.3394 or g.3600.peg.2276 or g.3600.peg.3249
   MetaNetX MNXR79744

10. L-rhamnose isomerase (RMI), EC 5.3.1.14
   L-Rhamnose <-> L-Rhamnulose  (cytosol)
   Genes: g.3600.peg.2099 or g.3600.peg.2099
   MetaNetX MNXR4630

11. rhamnulokinase (RMK), EC 2.7.1.5
   ATP + L-Rhamnulose -> ADP + H+ + L-Rhamnulose 1-phosphate  (cytosol)
   Genes: g.3600.peg.2784
   MetaNetX MNXR4631

12. Rhamnulose-1-phosphate aldolase (RMPA), EC 4.1.2.19
   L-Rhamnulose 1-phosphate <-> Dihydroxyacetone phosphate + (S)-lactaldehyde  (cytosol)
   Genes: g.3600.peg.2968 or g.3600.peg.902
   MetaNetX MNXR84117

13. D-Fructose 1-Phosphate D-Glyceraldehyde-3-Phosphate-Lyase (FBA2), EC 4.1.2.13
   D-Fructose 1-phosphate <-> Dihydroxyacetone phosphate + D-Glyceraldehyde  (cytosol)
   Genes: g.3600.peg.3053 or g.3600.peg.870 or g.3600.peg.2641
   Rhea 30854; KEGG R02568; MetaNetX MNXR99460

14. Triokinase (TRIOK), EC 2.7.1.28
   ATP + D-Glyceraldehyde -> ADP + Glyceraldehyde 3-phosphate + H+  (cytosol)
   Genes: g.3600.peg.3252
   KEGG R01059; MetaNetX MNXR104940

15. xylose isomerase (XYLI2), EC 5.3.1.5
   D-glucose <-> D-Fructose  (cytosol)
   Genes: g.3600.peg.1208 or g.3600.peg.1873
   MetaNetX MNXR93649

16. Hexokinase (D-Fructose:ATP) (HEX7), EC 2.7.1.1, 2.7.1.4
   ATP + D-Fructose -> ADP + D-Fructose 6-phosphate + H+  (cytosol)
   KEGG R00867; MetaNetX MNXR100614

17. Ketohexokinase (KHK), EC 2.7.1.3
   ATP + D-Fructose -> ADP + D-Fructose 1-phosphate + H+  (cytosol)
   Genes: g.3600.peg.361
   Rhea 18148; KEGG R00866; MetaNetX MNXR100936

Genes: g.3600.peg.902, g.3600.peg.3053, g.3600.peg.870, g.3600.peg.2641, g.3600.peg.818, g.3600.peg.361, g.3600.peg.1924, g.3600.peg.826, g.3600.peg.2211, g.3600.peg.2396, g.3600.peg.3112, g.3600.peg.3394, g.3600.peg.2276, g.3600.peg.3249, g.3600.peg.2996, g.3600.peg.2099, g.3600.peg.2784, g.3600.peg.2968, g.3600.peg.1118, g.3600.peg.3252, g.3600.peg.1208, g.3600.peg.1873, g.3600.peg.2282, g.3600.peg.2026, g.3600.peg.2241